One subsystem of Path2Models BMID000000141881, a genome-scale metabolic model of Brucella abortus biovar 1 (strain 9-941): 30 reactions and 43 genes.
The model assigns no subsystems; reactions are grouped by the KEGG pathway of their KEGG reaction, so a group may be only a fragment of its pathway. Arrows are two-way because the pipeline did not curate directions.

1. GDP-mannose 4,6-hydro-lyase (GDP-4-dehydro-6-deoxy-D-mannose-forming), EC 4.2.1.47
   H2O + GDP-4-dehydro-6-deoxy-alpha-D-mannose(2-) <-> GDP-alpha-D-mannose  (intracellular)
   Genes: BruAb1_0545 or MetaCyc_GJC2_551_MONOMER

2. GTP:alpha-D-mannose-1-phosphate guanylyltransferase, EC 2.7.7.13
   H(+) + GTP + alpha-D-mannose 1-phosphate(2-) <-> diphosphate(3-) + GDP-alpha-D-mannose  (intracellular)
   Genes: BruAb1_0561 or BruAb2_0834 or MetaCyc_GJC2_3051_MONOMER or MetaCyc_GJC2_567_MONOMER

3. GDP:D-mannose-1-phosphate guanylyltransferase, EC 2.7.7.22
   H(+) + GDP-alpha-D-mannose + phosphate <-> H(+) + GDP(2-) + alpha-D-mannose 1-phosphate(2-)  (intracellular)
   Genes: BruAb1_0561 or BruAb2_0834 or MetaCyc_GJC2_3051_MONOMER or MetaCyc_GJC2_567_MONOMER

4. D-mannose 6-phosphate 1,6-phosphomutase, EC 5.4.2.8
   alpha-D-mannose 1-phosphate(2-) <-> D-mannopyranose 6-phosphate(2-)  (intracellular)
   Genes: BruAb1_0560 or BruAb2_0833 or MetaCyc_GJC2_566_MONOMER

5. Protein-N(pai)-phosphohistidine:sugar N(pai)-phosphotransferase, EC 2.7.1.69
   2 H(+) + D-mannopyranose 6-phosphate(2-) + Protein histidine <-> D-mannopyranose + Protein N(pi)-phospho-L-histidine  (intracellular)
   Genes: BruAb1_2069

6. ATP:D-mannose 6-phosphotransferase, EC 2.7.1.1, 2.7.1.7
   H(+) + D-mannopyranose 6-phosphate(2-) + ADP <-> D-mannopyranose + ATP  (intracellular)
   Genes: BruAb1_2069

7. D-mannose-6-phosphate aldose-ketose-isomerase, EC 5.3.1.8
   beta-D-fructofuranose 6-phosphate(2-) <-> D-mannopyranose 6-phosphate(2-)  (intracellular)
   Genes: BruAb1_0562 or MetaCyc_GJC2_568_MONOMER

8. UTP:alpha-D-glucose-1-phosphate uridylyltransferase, EC 2.7.7.9
   H(+) + diphosphate(3-) + UDP-D-glucose(2-) <-> H(+) + UTP (3-) + alpha-D-glucose 1-phosphate(2-)  (intracellular)
   Genes: BruAb2_0071 or MetaCyc_GJC2_2280_MONOMER

9. alpha-D-Glucose 1-phosphate 1,6-phosphomutase, EC 5.4.2.10, 5.4.2.2, 5.4.2.5, 5.4.2.6, 5.4.2.8
   alpha-D-glucose 6-phosphate(2-) <-> alpha-D-glucose 1-phosphate(2-)  (intracellular)
   Genes: BruAb1_0058 or MetaCyc_GJC2_3050_MONOMER or MetaCyc_GJC2_59_MONOMER

10. UDP-glucose:alpha-D-galactose-1-phosphate uridylyltransferase, EC 2.7.7.12
   alpha-D-galactose 1-phosphate(2-) + UDP-D-glucose(2-) <-> alpha-D-glucose 1-phosphate(2-) + UDP-alpha-D-galactose  (intracellular)

11. UDP-glucose 4-epimerase, EC 5.1.3.2
   UDP-D-glucose(2-) <-> UDP-alpha-D-galactose  (intracellular)
   Genes: BruAb1_0732 or BruAb1_1071 or BruAb2_0679 or MetaCyc_GJC2_1091_MONOMER

12. UTP:N-acetyl-alpha-D-glucosamine-1-phosphate uridylyltransferase, EC 2.7.7.23
   H(+) + diphosphate(3-) + UDP-N-acetyl-alpha-D-glucosamine(2-) <-> H(+) + UTP (3-) + N-acetyl-alpha-D-glucosamine 1-phosphate(2-)  (intracellular)
   Genes: BruAb2_0641 or MetaCyc_GJC2_2856_MONOMER

13. Acetyl-CoA:D-glucosamine-1-phosphate N-acetyltransferase, EC 2.3.1.157
   H(+) + CoA + N-acetyl-alpha-D-glucosamine 1-phosphate(2-) <-> acetyl-CoA(4-) + alpha-D-glucosamine 1-phosphate(1-)  (intracellular)
   Genes: BruAb2_0641 or MetaCyc_GJC2_2856_MONOMER

14. acetyl-CoA:D-glucosamine-6-phosphate N-acetyltransferase, EC 2.3.1.4
   H(+) + CoA + N-acetyl-D-glucosamine 6-phosphate <-> acetyl-CoA(4-) + 2-ammonio-2-deoxy-D-glucopyranose 6-phosphate(1-)  (intracellular)
   Genes: BruAb2_0322

15. L-glutamine:D-fructose-6-phosphate isomerase (deaminating), EC 2.6.1.16
   L-glutamine zwitterion + beta-D-fructofuranose 6-phosphate(2-) <-> 2-ammonio-2-deoxy-D-glucopyranose 6-phosphate(1-) + L-glutamate  (intracellular)
   Genes: BruAb2_0642 or MetaCyc_GJC2_2530_MONOMER or MetaCyc_GJC2_2857_MONOMER

16. N-Acetyl-D-glucosamine-6-phosphate amidohydrolase, EC 3.5.1.25
   H2O + N-acetyl-D-glucosamine 6-phosphate <-> acetate + 2-ammonio-2-deoxy-D-glucopyranose 6-phosphate(1-)  (intracellular)
   Genes: BruAb2_0322 or MetaCyc_GJC2_2531_MONOMER

17. D-Glucosamine 1-phosphate 1,6-phosphomutase, EC 5.4.2.10, 5.4.2.2
   alpha-D-glucosamine 1-phosphate(1-) <-> 2-ammonio-2-deoxy-D-glucopyranose 6-phosphate(1-)  (intracellular)
   Genes: BruAb1_1675 or MetaCyc_GJC2_1715_MONOMER

18. D-glucosamine-6-phosphate aminohydrolase (ketol isomerizing), EC 3.5.99.6
   H2O + 2-ammonio-2-deoxy-D-glucopyranose 6-phosphate(1-) <-> NH4(+) + beta-D-fructofuranose 6-phosphate(2-)  (intracellular)
   Genes: BruAb2_0642

19. alpha-D-Glucose 6-phosphate ketol-isomerase, EC 5.3.1.9
   beta-D-fructofuranose 6-phosphate(2-) <-> alpha-D-glucose 6-phosphate(2-)  (intracellular)
   Genes: BruAb1_0311 or MetaCyc_GJC2_317_MONOMER

20. ATP:alpha-D-glucose 6-phosphotransferase, EC 2.7.1.1, 2.7.1.2
   H(+) + alpha-D-glucose 6-phosphate(2-) + ADP <-> ATP + alpha-D-glucose  (intracellular)
   Genes: BruAb2_0989

21. Polyphosphate:D-glucose 6-phosphotransferase, EC 2.7.1.63
   an oligophosphate + alpha-D-glucose <-> an oligophosphate + alpha-D-glucose 6-phosphate(2-)  (intracellular)
   Genes: BruAb2_0989

22. ATP:D-fructose 6-phosphotransferase, EC 2.7.1.1, 2.7.1.4
   H(+) + ADP + beta-D-fructofuranose 6-phosphate(2-) <-> beta-D-fructofuranose + ATP  (intracellular)
   Genes: BruAb1_0112 or MetaCyc_GJC2_113_MONOMER

23. Phosphoenolpyruvate:UDP-N-acetyl-D-glucosamine 1-carboxyvinyl-transferase, EC 2.5.1.7
   UDP-N-acetyl-alpha-D-glucosamine(2-) + phosphoenolpyruvate <-> UDP-N-acetyl-3-O-(1-carboxylatovinyl)-alpha-D-glucosamine + phosphate  (intracellular)
   Genes: BruAb1_0282 or MetaCyc_GJC2_286_MONOMER

24. UDP-N-acetylmuramate:NADP+ oxidoreductase, EC 1.1.1.158
   H(+) + NADH(2-) + UDP-N-acetyl-3-O-(1-carboxylatovinyl)-alpha-D-glucosamine <-> UDP-N-acetyl-alpha-D-muramate + NAD(+)  (intracellular)
   Genes: BruAb1_1424

25. UDP-glucose:NAD+ 6-oxidoreductase, EC 1.1.1.22
   H2O + UDP-D-glucose(2-) + 2 NAD(+) <-> 3 H(+) + 2 NADH(2-) + UDP-alpha-D-glucuronate(3-)  (intracellular)
   Genes: BruAb2_0677 or MetaCyc_GJC2_2893_MONOMER

26. UDP-N-acetylmuramate:NADP+ oxidoreductase, EC 1.1.1.158
   H(+) + UDP-N-acetyl-3-O-(1-carboxylatovinyl)-alpha-D-glucosamine + NADPH <-> NADP(+) + UDP-N-acetyl-alpha-D-muramate  (intracellular)
   Genes: BruAb1_1424 or MetaCyc_GJC2_1454_MONOMER

27. N-Acetyl-D-glucosamine 6-phosphate 2-epimerase, EC 5.1.3.9
   N-acetyl-D-glucosamine 6-phosphate <-> N-acetyl-D-mannosamine-6-phosphate  (intracellular)
   Genes: BruAb2_0790

28. ATP:N-acyl-D-mannosamine 6-phosphotransferase, EC 2.7.1.59, 2.7.1.60
   H(+) + N-acetyl-D-mannosamine-6-phosphate + ADP <-> ATP + N-acetyl-alpha-D-mannosamine  (intracellular)
   Genes: BruAb2_0790

29. chitobiose N-acetylglucosaminohydrolase, EC 3.2.1.52
   N,N'-diacetylchitobiose + H2O <-> 2 N-acetyl-D-glucosamine  (intracellular)
   Genes: BruAb1_0891

30. N-acetylmuramate 6-phosphate hydro-lyase (N-acetyl-D-glucosamine 6-phosphate forming), EC 4.2.1.126
   (R)-lactate + N-acetyl-D-glucosamine 6-phosphate <-> N-acetyl-beta-muramate 6-phosphate + H2O  (intracellular)

Genes: BruAb1_0311, MetaCyc_GJC2_317_MONOMER, BruAb1_0058, MetaCyc_GJC2_3050_MONOMER, MetaCyc_GJC2_59_MONOMER, BruAb2_0989, BruAb2_0071, MetaCyc_GJC2_2280_MONOMER, BruAb2_0677, MetaCyc_GJC2_2893_MONOMER, BruAb1_2069, BruAb1_0112, MetaCyc_GJC2_113_MONOMER, BruAb1_0562, MetaCyc_GJC2_568_MONOMER, BruAb1_0560, BruAb2_0833, MetaCyc_GJC2_566_MONOMER, BruAb1_0545, MetaCyc_GJC2_551_MONOMER, BruAb1_0561, BruAb2_0834, MetaCyc_GJC2_3051_MONOMER, MetaCyc_GJC2_567_MONOMER, BruAb1_0732, BruAb1_1071, BruAb2_0679, MetaCyc_GJC2_1091_MONOMER, BruAb2_0642, MetaCyc_GJC2_2530_MONOMER, MetaCyc_GJC2_2857_MONOMER, BruAb2_0641, MetaCyc_GJC2_2856_MONOMER, BruAb2_0790, BruAb2_0322, MetaCyc_GJC2_2531_MONOMER, BruAb1_1675, MetaCyc_GJC2_1715_MONOMER, BruAb1_0282, MetaCyc_GJC2_286_MONOMER, BruAb1_1424, MetaCyc_GJC2_1454_MONOMER, BruAb1_0891

Subsystem: Amino sugar and nucleotide sugar metabolism